AGORA2 Cellulomonas massiliensis JC225: Alanine and aspartate metabolism
Organism: Cellulomonas massiliensis JC225
6 reactions and 8 genes.

1. Alanine dehydrogenase (EC 1.4.1.1) (ALAD_R)
   L-alanine + Water + Nicotinamide adenine dinucleotide <-> proton + Nicotinamide adenine dinucleotide - reduced + Ammonium + Pyruvate  (cytosol)
   Genes: HGCM_RS13240
   MetaNetX MNXR81648

2. Alanine Racemase (ALAR), EC 5.1.1.1
   L-alanine <-> D-alanine  (cytosol)
   Genes: HGCM_RS17550
   Rhea 20252; KEGG R00401; MetaNetX MNXR95693

3. D-alanine--D-alanine ligase (EC 6.3.2.4) (ALAALA)
   2 D-alanine + ATP -> ADP + D-Alanyl-D-alanine + proton + hydrogenphosphate  (cytosol)
   MetaNetX MNXR614

4. Argininosuccinate Synthase (ARGSS), EC 6.3.4.5
   L-aspartate + ATP + L-citrulline -> AMP + N(omega)-(L-Arginino)succinate + proton + Diphosphate  (cytosol)
   Genes: HGCM_RS13630
   Rhea 10935; KEGG R01954; MetaNetX MNXR95949

5. Argininosuccinate Lyase (ARGSL), EC 4.3.2.1
   N(omega)-(L-Arginino)succinate <-> L-arginine + Fumarate  (cytosol)
   Genes: HGCM_RS13625
   Rhea 24023; KEGG R01086; MetaNetX MNXR95948

6. Aspartate Transaminase (ASPTA), EC 2.6.1.1
   2-Oxoglutarate + L-aspartate <-> L-glutamate + Oxaloacetate  (cytosol)
   Genes: HGCM_RS00325 or HGCM_RS11215 or HGCM_RS07880 or HGCM_RS06480
   Rhea 21827; KEGG R00355; MetaNetX MNXR96079

Genes: HGCM_RS13240, HGCM_RS17550, HGCM_RS13625, HGCM_RS13630, HGCM_RS00325, HGCM_RS11215, HGCM_RS07880, HGCM_RS06480